Lysine metabolism in Escherichia coli KTE95
Subsystem of AGORA2 Escherichia coli KTE95, a genome-scale metabolic model of Escherichia coli KTE95, version 2.01. It holds 20 reactions and 21 genes.

reaction | equation | compartment | EC | gene rule | PMID
ACCOALYS2: Lysine biosynthesis AAA pathway 2/AcetylCoA to Lysine | N2-Acetyl-L-aminoadipyl-delta-phosphate + NADPH -> N2-Acetyl-L-aminoadipate semialdehyde + NADP+ + phosphate | cytosol | - | WP_001289165.1 or WGY_RS05200 or WP_000799946.1 | -
CELYSOR: N2-(D-1-carboxylethyl)-L-lysine:NADP+ oxidoreductase (L-lysine-forming) | H2O + Lysopine + NADP+ <-> H+ + L-lysine + NADPH + Pyruvate | cytosol | - | WP_001304841.1 or WGY_RS21305 | -
LYSAM: Lysine 2,3-aminomutase (EC 5.4.3.2) | L-lysine <-> (3S)-3,6-Diaminohexanoate | cytosol | 5.4.3.2 | WGY_RS01450 | -
LYSDC: lysine decarboxylase | H+ + L-lysine -> 1,5-Diaminopentane + CO2 | cytosol | 4.1.1.18 | (WP_001295380.1 or WP_000978644.1) or WGY_RS01525 or WGY_RS22170 | -
DAPAT: Cadaverine aminotranferase | 1,5-Diaminopentane + 2-Oxoglutarate -> L-glutamate + H2O + H+ + Piperideine | cytosol | - | - | -
APTNAT: 5-aminopentanoate:2-oxoglutarate aminotransferase | 5-Aminopentanoate + 2-Oxoglutarate <-> L-glutamate + 5-Oxopentanoate | cytosol | 2.6.1.48 | - | -
SDPTA: succinyldiaminopimelate transaminase | 2-Oxoglutarate + N-Succinyl-LL-2,6-diaminoheptanedioate <-> L-glutamate + N-Succinyl-2-L-amino-6-oxoheptanedioate | cytosol | 2.6.1.17 | WGY_RS05560 | -
OXPTNDH: glutarate-semialdehyde:NAD+ oxidoreductase | H2O + NAD+ + 5-Oxopentanoate <-> Glutarate + 2 H+ + NADH | cytosol | 1.2.1.20 | - | -
GLCOAS: glutaryl-CoA synthetase | ATP + CoA + Glutarate -> ADP + glutaryl-CoA(5-) + phosphate | cytosol | 6.2.1.6 | - | -
PPRDNDH: Piperideine dehydrogenase | 2 H2O + NAD+ + Piperideine -> 5-Aminopentanoate + H+ + NADH | cytosol | 1.5.1 | - | -
LYSR: Lysine racemase | L-lysine <-> D-lysine | cytosol | - | WGY_RS10895 or WGY_RS02950 | -
DHDPS: dihydrodipicolinate synthase | L-Aspartate 4-semialdehyde + Pyruvate -> 2,3-Dihydrodipicolinate + 2 H2O + H+ | cytosol | 4.3.3.7 | - | -
DHDPRyr: Dihydrodipicolinate reductase (NADPH), reversible | 2,3-Dihydrodipicolinate + H+ + NADPH <-> NADP+ + 2,3,4,5-Tetrahydrodipicolinate | cytosol | 1.3.1.26 | - | -
THDPS: tetrahydrodipicolinate succinylase | H2O + Succinyl-CoA + 2,3,4,5-Tetrahydrodipicolinate -> CoA + N-Succinyl-2-L-amino-6-oxoheptanedioate | cytosol | 2.3.1.117 | (WP_001186656.1 or WGY_RS22270) or (WGY_RS22270 or WP_001186656.1) | -
HMR_6975: HMR 6975 | S-Adenosyl-L-methionine + Peptidyl-L-lysine -> Protein N6-Methyl-L-Lysine + S-Adenosyl-L-homocysteine | cytosol | 2.1.1.43 | WGY_RS11425 | -
HMR_6976: S-Adenosyl-L-Methionine:Cytochrome-C-L-Lysine N6-Methyltransferase | Protein N6-Methyl-L-Lysine + S-Adenosyl-L-methionine -> Protein N6,N6-dimethyl-L-lysine + S-Adenosyl-L-homocysteine | cytosol | 2.1.1.43 | WGY_RS11425 | -
L2A6ODs: L-2-Amino-6-oxopimelate conversion to 2,3,4,5-Tetrahydrodipicolinate (spontaneous) | L-2-Amino-6-oxopimelate -> H2O + H+ + 2,3,4,5-Tetrahydrodipicolinate | cytosol | - | - | -
SDPDS: succinyl-diaminopimelate desuccinylase | H2O + N-Succinyl-LL-2,6-diaminoheptanedioate -> LL-2,6-Diaminoheptanedioate + Succinate | cytosol | 3.5.1.18 | WGY_RS10300 | -
DAPE: diaminopimelate epimerase | LL-2,6-Diaminoheptanedioate <-> meso-2,6-Diaminoheptanedioate | cytosol | 5.1.1.7 | WGY_RS03125 or WP_001160654.1 | -
DAPDC: diaminopimelate decarboxylase | meso-2,6-Diaminoheptanedioate + H+ -> CO2 + L-lysine | cytosol | 4.1.1.20 | WGY_RS08000 or WP_001120711.1 | -

Genes: WP_001289165.1, WGY_RS05200, WP_000799946.1, WP_001304841.1, WGY_RS21305, WGY_RS08000, WP_001120711.1, WGY_RS03125, WP_001160654.1, WGY_RS11425, WGY_RS01450, WP_001295380.1, WP_000978644.1, WGY_RS01525, WGY_RS22170, WGY_RS10895, WGY_RS02950, WGY_RS10300, WGY_RS05560, WP_001186656.1, WGY_RS22270